Ascorbate and aldarate metabolism - Mycoplasmopsis fermentans JER
KEGG pathway mfr00053
Organism: Mycoplasmopsis fermentans JER (Prokaryotes > Bacteria > Mycoplasmatota > Mycoplasmopsis)
Derived from the reference map by orthology, which does not show that the pathway is active here.
Class: Metabolism > Carbohydrate metabolism

Ascorbate degradation, ascorbate => D-xylulose-5P (module M00550, partly present)
Step 1: Ascorbate => L-Ascorbate 6-phosphate. Protein N(pi)-phospho-L-histidine + Ascorbate <=> Protein histidine + L-Ascorbate 6-phosphate (R07671, EC 2.7.1.194). Catalysed by ascorbate PTS system EIIA or EIIAB component: MFE_00380; ascorbate PTS system EIIB component: MFE_00370; ascorbate PTS system EIIC component: sgaT (MFE_00360).
Step 2: L-Ascorbate 6-phosphate => 3-Dehydro-L-gulonate 6-phosphate. Reaction R07677. No gene is listed for this step.
Step 3: 3-Dehydro-L-gulonate 6-phosphate => L-Xylulose 5-phosphate. 3-Dehydro-L-gulonate 6-phosphate + H+ <=> L-Xylulose 5-phosphate + CO2 (R07125, EC 4.1.1.85). Catalysed by 3-dehydro-L-gulonate-6-phosphate decarboxylase: sgaH (MFE_00390).
Step 4: L-Xylulose 5-phosphate => L-Ribulose 5-phosphate. L-Ribulose 5-phosphate <=> L-Xylulose 5-phosphate (R03244, EC 5.1.3.22). Catalysed by L-ribulose-5-phosphate 3-epimerase: sgaU (MFE_00400).
Step 5: L-Ribulose 5-phosphate <=> D-Xylulose 5-phosphate (R05850, EC 5.1.3.4). Catalysed by L-ribulose-5-phosphate 4-epimerase: araD (MFE_00410).

Further reactions
  D-Glucuronolactone <=> D-Glucarate. D-Glucuronolactone + NAD+ + 2 H2O <=> D-Glucarate + NADH + H+ (R02957, EC 1.2.1.3). Catalysed by aldehyde dehydrogenase (NAD+): MFE_08180.
  2,5-Dioxopentanoate <=> 2-Oxoglutarate. 2,5-Dioxopentanoate + NADP+ + H2O <=> 2-Oxoglutarate + NADPH + H+ (R00264, EC 1.2.1.3). Catalysed by aldehyde dehydrogenase (NAD+): MFE_08180.
